One subsystem of AGORA 1.03 Grimontia hollisae CIP 101886, a genome-scale metabolic model of Grimontia hollisae CIP 101886: 16 reactions and 18 genes.

- D-Erythrose 4-phosphate + Water + Phosphoenolpyruvate -> 2-Dehydro-3-deoxy-D-arabino-heptonate 7-phosphate + hydrogenphosphate in the cytosol. 3-deoxy-D-arabino-heptulosonate 7-phosphate synthetase (EC 2.5.1.54), encoded by (g.2925.peg.1516 or g.2925.peg.247 or g.2925.peg.3025) and unknown genes.
- 2-Dehydro-3-deoxy-D-arabino-heptonate 7-phosphate -> 3-Dehydroquinate + hydrogenphosphate in the cytosol. 3-dehydroquinate synthase (EC 4.2.3.4), encoded by g.2925.peg.2765.
- 3-Dehydroquinate -> 3-Dehydroshikimate + Water in the cytosol. 3-dehydroquinate dehydratase, irreversible (EC 4.2.1.10), encoded by g.2925.peg.1480.
- 3-Dehydroshikimate + proton + Nicotinamide adenine dinucleotide phosphate - reduced <-> Nicotinamide adenine dinucleotide phosphate + Shikimate in the cytosol. shikimate dehydrogenase (EC 1.1.1.25, 1.1.1.282), encoded by g.2925.peg.3320.
- ATP + Shikimate -> ADP + proton + Shikimate 5-phosphate in the cytosol. shikimate kinase (EC 2.7.1.71), encoded by 675812.3.peg.406.
- Phosphoenolpyruvate + Shikimate 5-phosphate <-> 5-O-(1-Carboxyvinyl)-3-phosphoshikimate + hydrogenphosphate in the cytosol. 3-phosphoshikimate 1-carboxyvinyltransferase (EC 2.5.1.19), encoded by 675812.3.peg.1451.
- 5-O-(1-Carboxyvinyl)-3-phosphoshikimate -> chorismate + hydrogenphosphate in the cytosol. chorismate synthase (EC 4.2.3.5), encoded by 675812.3.peg.3357.
- chorismate -> Prephenate in the cytosol. chorismate mutase (EC 5.4.99.5), encoded by 675812.3.peg.627 or 675812.3.peg.628.
- L-Arogenate + Oxaloacetate <-> L-aspartate(1-) + Prephenate in the cytosol. L-arogenate:2-oxoglutarate aminotransferase, encoded by 675812.3.peg.1121 or 675812.3.peg.2971 or 675812.3.peg.3164.
- proton + Prephenate -> carbon dioxide + Water + keto-phenylpyruvate in the cytosol. prephenate dehydratase (EC 4.2.1.51, 4.2.1.91), encoded by 675812.3.peg.627.
- 2-Oxoglutarate + L-phenylalanine <-> L-glutamate(1-) + keto-phenylpyruvate in the cytosol. Phenylalanine Transaminase (EC 2.6.1.1, 2.6.1.5, 2.6.1.57), encoded by 675812.3.peg.3164.
- O2 + keto-phenylpyruvate -> 2-Hydroxyphenylacetate + carbon dioxide in the cytosol. Phenylpyruvate:Oxygen Oxidoreductase (Hydroxylating, Decarboxylating) (EC 1.13.11.27), encoded by g.2925.peg.1843 or g.2925.peg.1843.
- 4-Hydroxy-2-oxopentanoate -> acetaldehyde + pyruvate in the cytosol. 4-hydroxy-2-oxopentanoate aldolase (EC 4.1.2, 4.1.2.n4, 4.1.3.39), encoded by g.2925.peg.2472 or g.2925.peg.2472.
- O2 + L-phenylalanine + 5,6,7,8-tetrahydrobiopterin -> 6,7-dihydrobiopterin + Water + L-tyrosine in the cytosol. L-Phenylalanine,tetrahydrobiopterin:oxygen oxidoreductase, encoded by g.2925.peg.917.
- O2 + L-phenylalanine + 5,6,7,8-tetrahydrobiopterin -> 4a-hydroxytetrahydrobiopterin + L-tyrosine in the cytosol. L-Phenylalanine, Tetrahydrobiopterin:Oxygen Oxidoreductase (4-Hydroxylating), encoded by g.2925.peg.917.
- proton + L-phenylalanine -> carbon dioxide + 2-phenylethanaminium in the cytosol. L-Phenylalanine Carboxy-Lyase (EC 4.1.1.28, 4.1.1.53), encoded by g.2925.peg.2935.

Genes: 675812.3.peg.627, 675812.3.peg.628, 675812.3.peg.3357, g.2925.peg.1516, g.2925.peg.247, g.2925.peg.3025, g.2925.peg.2765, g.2925.peg.1480, g.2925.peg.2472, 675812.3.peg.1121, 675812.3.peg.2971, 675812.3.peg.3164, g.2925.peg.917, g.2925.peg.2935, g.2925.peg.1843, 675812.3.peg.1451, g.2925.peg.3320, 675812.3.peg.406

Subsystem: Phenylalanine metabolism